SGB_010 (petemeng/metagenomics-best-practices): L-histidine biosynthesis
Organism: an organism or community that the file does not name
11 reactions and 8 genes.

- ATP + PRPP → PPi + H+ + Phosphoribosyl-ATP in the cytosol. 1-(5-phospho-D-ribosyl)-ATP:diphosphate phospho-alpha-D-ribosyl-transferase (EC 2.4.2.17), encoded by SGB_010__k141_19177_16.
- H2O + Phosphoribosyl-ATP → PPi + 2 H+ + Phosphoribosyl-AMP in the cytosol. Phosphoribosyl-ATP pyrophosphohydrolase (EC 3.6.1.31), no gene assigned.
- H2O + Phosphoribosyl-AMP ⇌ phosphoribosylformiminoaicar-phosphate in the cytosol. 1-(5-phospho-D-ribosyl)-AMP 1,6-hydrolase (EC 3.5.4.19), encoded by SGB_010__k141_47662_11.
- H+ + phosphoribosylformiminoaicar-phosphate ⇌ phosphoribulosylformimino-AICAR-phosphate in the cytosol. N-(5'-Phospho-D-ribosylformimino)-5-amino-1- (5''-phospho-D-ribosyl)-4-imidazolecarboxamide ketol-isomerase (EC 5.3.1.16), encoded by SGB_010__k141_19177_185.
- 2 H+ + L-Glutamate + D-erythro-imidazol-glycerol-phosphate + AICAR ⇌ L-Glutamine + phosphoribulosylformimino-AICAR-phosphate in the cytosol. Imidazole-glycerol-3-phosphate synthase (EC 4.3.2.10), encoded by SGB_010__k141_7626_103 and SGB_010__k141_7626_201.
- H2O + L-histidinol-phosphate → Phosphate + L-Histidinol in the cytosol. L-Histidinol-phosphate phosphohydrolase (EC 3.1.3.15), no gene assigned.
- H2O + 2 NAD + L-Histidinol → 3 H+ + 2 NADH + L-Histidine in the cytosol. L-Histidinol:NAD+ oxidoreductase (EC 1.1.1.23), encoded by SGB_010__k141_47662_38.
- NAD + L-Histidinol ⇌ H+ + NADH + L-Histidinal in the cytosol. L-Histidinol:NAD+ oxidoreductase (EC 1.1.1.23), encoded by SGB_010__k141_47662_38.
- H2O + NAD + L-Histidinal → 2 H+ + NADH + L-Histidine in the cytosol. L-Histidinal:NAD+ oxidoreductase (EC 1.1.1.23), encoded by SGB_010__k141_47662_38.
- 2-Oxoglutarate + L-histidinol-phosphate ⇌ L-Glutamate + imidazole acetol-phosphate in the cytosol. 5-Amino-2-oxopentanoate:2-oxoglutarate aminotransferase (EC 2.6.1.9), encoded by SGB_010__k141_30050_27.
- D-erythro-imidazol-glycerol-phosphate → H2O + imidazole acetol-phosphate in the cytosol. D-erythro-1-(Imidazol-4-yl)glycerol 3-phosphate hydro-lyase (EC 4.2.1.19), encoded by SGB_010__k141_4887_107.

Genes: SGB_010__k141_19177_16, SGB_010__k141_47662_38, SGB_010__k141_30050_27, SGB_010__k141_4887_107, SGB_010__k141_47662_11, SGB_010__k141_7626_103, SGB_010__k141_7626_201, SGB_010__k141_19177_185